A KEGG organism pathway
Organism: Mycobacterium burgundiense (Prokaryotes > Bacteria > Actinomycetota > Mycolicibacterium)
Projected from a reference pathway through KEGG orthologs, so not all of it need apply to this organism.
Only part of this genome's gene assignments is listed here. (part 2 of 2)

## Reaction sequence 14
3. N-Carbamoyl-L-aspartate => (S)-Dihydroorotate. (S)-Dihydroorotate + H2O <=> N-Carbamoyl-L-aspartate (R01993, EC 3.5.2.3). Catalysed by dihydroorotase: MU0053_002765.
4. (S)-Dihydroorotate => Orotate. (S)-Dihydroorotate + Fumarate <=> Orotate + Succinate (R01867, EC 1.3.98.1). Catalysed by dihydroorotate dehydrogenase (fumarate): MU0053_001917. Alternatively: (S)-Dihydroorotate + Quinone <=> Orotate + Hydroquinone (R01868, EC 1.3.5.2). Catalysed by dihydroorotate dehydrogenase: MU0053_002115.
5. Orotate + 5-Phospho-alpha-D-ribose 1-diphosphate => Orotidine 5'-phosphate. Orotidine 5'-phosphate + Diphosphate <=> Orotate + 5-Phospho-alpha-D-ribose 1-diphosphate (R01870, EC 2.4.2.10). Catalysed by orotate phosphoribosyltransferase: pyrE (MU0053_004178).
6. Orotidine 5'-phosphate => UMP. Orotidine 5'-phosphate <=> UMP + CO2 (R00965, EC 4.1.1.23). Catalysed by orotidine-5'-phosphate decarboxylase: pyrF (MU0053_002761).

## Reaction sequence 15 (genes listed for only part of it)
1. Chorismate <=> Isochorismate. Reaction R01717.
2. Isochorismate => 2-Succinyl-5-enolpyruvyl-6-hydroxy-3-cyclohexene-1-carboxylate. Isochorismate + 2-Oxoglutarate <=> 2-Succinyl-5-enolpyruvyl-6-hydroxy-3-cyclohexene-1-carboxylate + CO2 (R08165, EC 2.2.1.9). Catalysed by 2-succinyl-5-enolpyruvyl-6-hydroxy-3-cyclohexene-1-carboxylate synthase: menD (MU0053_003931).
3. 2-Succinyl-5-enolpyruvyl-6-hydroxy-3-cyclohexene-1-carboxylate => (1R,6R)-6-Hydroxy-2-succinylcyclohexa-2,4-diene-1-carboxylate. Reaction R08166.
4. (1R,6R)-6-Hydroxy-2-succinylcyclohexa-2,4-diene-1-carboxylate => 2-Succinylbenzoate. 2-Succinylbenzoate + H2O <=> (1R,6R)-6-Hydroxy-2-succinylcyclohexa-2,4-diene-1-carboxylate (R04031, EC 4.2.1.113). Catalysed by o-succinylbenzoate synthase: MU0053_002431, MU0053_003935.
5. 2-Succinylbenzoate => 2-Succinylbenzoyl-CoA. ATP + 2-Succinylbenzoate + CoA <=> AMP + Diphosphate + 2-Succinylbenzoyl-CoA (R04030, EC 6.2.1.26). Catalysed by o-succinylbenzoate---CoA ligase: menE (MU0053_003946).
6. 2-Succinylbenzoyl-CoA => 1,4-Dihydroxy-2-naphthoyl-CoA. 2-Succinylbenzoyl-CoA <=> 1,4-Dihydroxy-2-naphthoyl-CoA + H2O (R07263, EC 4.1.3.36). Catalysed by naphthoate synthase: MU0053_003943.
7. 1,4-Dihydroxy-2-naphthoyl-CoA => 1,4-Dihydroxy-2-naphthoate. 1,4-Dihydroxy-2-naphthoyl-CoA + H2O <=> 1,4-Dihydroxy-2-naphthoate + CoA (R07262, EC 3.1.2.28). Catalysed by 1,4-dihydroxy-2-naphthoyl-CoA hydrolase: MU0053_002356.
8. 1,4-Dihydroxy-2-naphthoate + all-trans-Polyprenyl diphosphate => Demethylmenaquinol. all-trans-Polyprenyl diphosphate + 1,4-Dihydroxy-2-naphthoate <=> Demethylmenaquinol + Diphosphate + CO2 (R10757, EC 2.5.1.74). Catalysed by 1,4-dihydroxy-2-naphthoate polyprenyltransferase: MU0053_003954.
9. Demethylmenaquinol => Menaquinol. Demethylmenaquinol + S-Adenosyl-L-methionine <=> Menaquinol + S-Adenosyl-L-homocysteine (R09736, EC 2.1.1.163). Catalysed by demethylmenaquinone methyltransferase / 2-methoxy-6-polyprenyl-1,4-benzoquinol methylase: MU0053_003926.

## Reaction sequence 16 (genes listed for only part of it)
1. Sulfur-carrier protein => Adenylyl-[sulfur-carrier protein]. Reaction R07459.
2. Adenylyl-[sulfur-carrier protein] => Thiocarboxy-[sulfur-carrier protein]. Reaction R07461.
3. New starting compound: Glycine => Iminoglycine. Glycine + Oxygen <=> Iminoglycine + Hydrogen peroxide (R07463, EC 1.4.3.19). Catalysed by glycine oxidase: thiO (MU0053_004112).
4. 1-Deoxy-D-xylulose 5-phosphate + Iminoglycine + Thiocarboxy-[sulfur-carrier protein] => 2-[(2R,5Z)-2-Carboxy-4-methylthiazol-5(2H)-ylidene]ethyl phosphate. 1-Deoxy-D-xylulose 5-phosphate + Iminoglycine + Thiocarboxy-[sulfur-carrier protein] <=> 2-[(2R,5Z)-2-Carboxy-4-methylthiazol-5(2H)-ylidene]ethyl phosphate + Sulfur-carrier protein + 2 H2O (R10247, EC 2.8.1.10). Catalysed by thiazole synthase: MU0053_004110.
5. 2-[(2R,5Z)-2-Carboxy-4-methylthiazol-5(2H)-ylidene]ethyl phosphate => 2-(2-Carboxy-4-methylthiazol-5-yl)ethyl phosphate. Reaction R09977.
6. New starting compound: Aminoimidazole ribotide => 4-Amino-2-methyl-5-(phosphooxymethyl)pyrimidine. Aminoimidazole ribotide + S-Adenosyl-L-methionine <=> 4-Amino-2-methyl-5-(phosphooxymethyl)pyrimidine + 5'-Deoxyadenosine + L-Methionine + Formate + CO (R03472, EC 4.1.99.17). Catalysed by phosphomethylpyrimidine synthase: thiC (MU0053_004096).
7. 4-Amino-2-methyl-5-(phosphooxymethyl)pyrimidine => 4-Amino-5-hydroxymethyl-2-methylpyrimidine diphosphate. ATP + 4-Amino-2-methyl-5-(phosphooxymethyl)pyrimidine <=> ADP + 4-Amino-5-hydroxymethyl-2-methylpyrimidine diphosphate (R04509, EC 2.7.4.7). Catalysed by hydroxymethylpyrimidine/phosphomethylpyrimidine kinase: thiD (MU0053_004097).
8. 4-Amino-5-hydroxymethyl-2-methylpyrimidine diphosphate + 2-(2-Carboxy-4-methylthiazol-5-yl)ethyl phosphate => Thiamin monophosphate. 4-Amino-5-hydroxymethyl-2-methylpyrimidine diphosphate + 2-(2-Carboxy-4-methylthiazol-5-yl)ethyl phosphate <=> Thiamin monophosphate + Diphosphate + CO2 (R10712, EC 2.5.1.3). Catalysed by thiamine-phosphate pyrophosphorylase: thiE (MU0053_004113).
9. Thiamin monophosphate => Thiamin diphosphate. ATP + Thiamin monophosphate <=> ADP + Thiamin diphosphate (R00617, EC 2.7.4.16). Catalysed by thiamine-monophosphate kinase: MU0053_003248.

## Reaction sequence 17 (genes listed for only part of it)
1. GTP => (8S)-3',8-Cyclo-7,8-dihydroguanosine 5'-triphosphate. GTP + S-Adenosyl-L-methionine + Reduced acceptor <=> (8S)-3',8-Cyclo-7,8-dihydroguanosine 5'-triphosphate + 5'-Deoxyadenosine + L-Methionine + Acceptor (R09394, EC 4.1.99.22). Catalysed by GTP 3',8-cyclase: moaA (MU0053_000704).
2. (8S)-3',8-Cyclo-7,8-dihydroguanosine 5'-triphosphate => Precursor Z. (8S)-3',8-Cyclo-7,8-dihydroguanosine 5'-triphosphate + H2O <=> Precursor Z + Diphosphate (R11372, EC 4.6.1.17). Catalysed by cyclic pyranopterin monophosphate synthase: moaC (MU0053_000699).
3. Precursor Z => Molybdopterin. Precursor Z + 2 Thiocarboxy-[sulfur-carrier protein] <=> Molybdopterin + 2 Sulfur-carrier protein (R09395, EC 2.8.1.12). Catalysed by molybdopterin synthase catalytic subunit: MU0053_000701.
4. Molybdopterin => Adenylated molybdopterin. Reaction R09726.
5. Adenylated molybdopterin => Molybdoenzyme molybdenum cofactor. Adenylated molybdopterin + Molybdate <=> Molybdoenzyme molybdenum cofactor + AMP + H2O (R09735, EC 2.10.1.1). Catalysed by molybdopterin molybdotransferase: MU0053_000847, MU0053_004068.

## Reaction sequence 18 (genes listed for only part of it)
1. Tetrahydrofolate => 5,10-Methylenetetrahydrofolate. 5,10-Methylenetetrahydrofolate + Glycine + H2O <=> Tetrahydrofolate + L-Serine (R00945, EC 2.1.2.1). Catalysed by glycine hydroxymethyltransferase: MU0053_001013.
2. 5,10-Methylenetetrahydrofolate <=> 5,10-Methenyltetrahydrofolate. 5,10-Methylenetetrahydrofolate + NADP+ <=> 5,10-Methenyltetrahydrofolate + NADPH (R01220, EC 1.5.1.5). Catalysed by methylenetetrahydrofolate dehydrogenase (NADP+) / methenyltetrahydrofolate cyclohydrolase: MU0053_003661, MU0053_004411.
3. 5,10-Methenyltetrahydrofolate <=> 10-Formyltetrahydrofolate. 5,10-Methenyltetrahydrofolate + H2O <=> 10-Formyltetrahydrofolate + H+ (R01655, EC 3.5.4.9). Catalysed by methylenetetrahydrofolate dehydrogenase (NADP+) / methenyltetrahydrofolate cyclohydrolase: MU0053_003661, MU0053_004411.
4. 10-Formyltetrahydrofolate => Tetrahydrofolate. Reaction R00943.

## Further reactions
* Cobalt-sirohydrochlorin => Cobalt-factor III. Cobalt-sirohydrochlorin + S-Adenosyl-L-methionine <=> Cobalt-factor III + S-Adenosyl-L-homocysteine (R05808, EC 2.1.1.151). Catalysed by precorrin-2 C20-methyltransferase / precorrin-3B C17-methyltransferase: MU0053_002572.
* Cobalt-precorrin 4 => Cobalt-precorrin 5A. Cobalt-precorrin 4 + S-Adenosyl-L-methionine <=> Cobalt-precorrin 5A + S-Adenosyl-L-homocysteine (R05810, EC 2.1.1.271). Catalysed by precorrin-4/cobalt-precorrin-4 C11-methyltransferase: MU0053_004817.
* Cobalt-precorrin 6 => Cobalt-dihydro-precorrin 6. Cobalt-precorrin 6 + NADH + H+ <=> Cobalt-dihydro-precorrin 6 + NAD+ (R05812, EC 1.3.1.106). Catalysed by precorrin-6A/cobalt-precorrin-6A reductase: MU0053_004822.
* Cobalt-dihydro-precorrin 6 => Cobalt-precorrin 7. Cobalt-dihydro-precorrin 6 + S-Adenosyl-L-methionine <=> Cobalt-precorrin 7 + S-Adenosyl-L-homocysteine + CO2 (R07774, EC 2.1.1.196). Catalysed by precorrin-6B C5,15-methyltransferase / cobalt-precorrin-6B C5,C15-methyltransferase: cbiE.
* Cobalt-precorrin 7 => Cobalt-precorrin 8. Cobalt-precorrin 7 + S-Adenosyl-L-methionine <=> Cobalt-precorrin 8 + S-Adenosyl-L-homocysteine (R07775, EC 2.1.1.289). Catalysed by precorrin-6B C5,15-methyltransferase / cobalt-precorrin-6B C5,C15-methyltransferase: cbiE.
* Cobalt-precorrin 8 <=> Cobyrinate (R05814, EC 5.4.99.60). Catalysed by precorrin-8X/cobalt-precorrin-8 methylmutase: MU0053_002571.
* Cobyrinate => Cob(II)yrinate a,c diamide. Cobyrinate + 2 L-Glutamine + 2 ATP + 2 H2O <=> Cob(II)yrinate a,c diamide + 2 L-Glutamate + 2 ADP + 2 Orthophosphate (R05815, EC 6.3.5.11). Catalysed by cobyrinic acid a,c-diamide synthase: MU0053_003158.
* 3-Ketoglutaryl-[acp] methyl ester => 3-Hydroxyglutaryl-[acp] methyl ester. 3-Ketoglutaryl-[acp] methyl ester + NADPH + H+ <=> 3-Hydroxyglutaryl-[acp] methyl ester + NADP+ (R10116, EC 1.1.1.100). Catalysed by 3-oxoacyl-[acyl-carrier protein] reductase: MU0053_000355, fabG (MU0053_000522), MU0053_000535, fabG (MU0053_001313), MU0053_004324, MU0053_004391, MU0053_004563, MU0053_004782, MU0053_005026.
* 3-Ketopimeloyl-[acp] methyl ester => 3-Hydroxypimeloyl-[acp] methyl ester. 3-Ketopimeloyl-[acp] methyl ester + NADPH + H+ <=> 3-Hydroxypimeloyl-[acp] methyl ester + NADP+ (R10120, EC 1.1.1.100). Catalysed by 3-oxoacyl-[acyl-carrier protein] reductase: MU0053_000355, fabG, MU0053_000535, MU0053_004324, MU0053_004391, MU0053_004563, MU0053_004782, MU0053_005026.
* 2-Methoxy-6-all-trans-polyprenyl-1,4-benzoquinol => 5-Methoxy-2-methyl-3-(all-trans-polyprenyl)benzene-1,4-diol. S-Adenosyl-L-methionine + 2-Methoxy-6-all-trans-polyprenyl-1,4-benzoquinol <=> S-Adenosyl-L-homocysteine + 5-Methoxy-2-methyl-3-(all-trans-polyprenyl)benzene-1,4-diol (R09737, EC 2.1.1.201). Catalysed by demethylmenaquinone methyltransferase / 2-methoxy-6-polyprenyl-1,4-benzoquinol methylase: MU0053_003926.
* D-Fructose 6-phosphate => D-Mannose 6-phosphate. D-Mannose 6-phosphate <=> D-Fructose 6-phosphate (R00772, EC 5.3.1.8). Catalysed by mannose-6-phosphate isomerase: manA (MU0053_003566).
* D-Mannose 1-phosphate => GDP-mannose. GTP + D-Mannose 1-phosphate <=> Diphosphate + GDP-mannose (R00885, EC 2.7.7.13). Catalysed by mannose-1-phosphate guanylyltransferase: MU0053_003576.
* 6-(Hydroxymethyl)-7,8-dihydropterin => Dihydropteroate. 6-(Hydroxymethyl)-7,8-dihydropterin + 4-Aminobenzoate <=> Dihydropteroate + H2O (R03066, EC 2.5.1.15). Catalysed by dihydropteroate synthase: folP (MU0053_000343).
* 6-Hydroxymethyl-7,8-dihydropterin diphosphate => Dihydropteroate. 6-Hydroxymethyl-7,8-dihydropterin diphosphate + 4-Aminobenzoate <=> Diphosphate + Dihydropteroate (R03067, EC 2.5.1.15). Catalysed by dihydropteroate synthase: folP.
* Dihydropteroate => Dihydrofolate. ATP + Dihydropteroate + L-Glutamate <=> ADP + Orthophosphate + Dihydrofolate (R02237, EC 6.3.2.12, 6.3.2.17). Catalysed by dihydrofolate synthase / folylpolyglutamate synthase: MU0053_001638.
* Dihydrofolate <=> Tetrahydrofolate. Tetrahydrofolate + NAD+ <=> Dihydrofolate + NADH + H+ (R00936, EC 1.5.1.3). Catalysed by dihydrofolate reductase: MU0053_003102.
* Dihydrofolate <=> Tetrahydrofolate. Tetrahydrofolate + NADP+ <=> Dihydrofolate + NADPH + H+ (R00939, EC 1.5.1.3). Catalysed by dihydrofolate reductase: MU0053_003102.
* D-Glucose 1-phosphate => UDP-glucose. UTP + D-Glucose 1-phosphate <=> Diphosphate + UDP-glucose (R00289, EC 2.7.7.9). Catalysed by UTP--glucose-1-phosphate uridylyltransferase: MU0053_000846.
* UDP-glucose => UDP-glucuronate. UDP-glucose + H2O + 2 NAD+ <=> UDP-glucuronate + 2 NADH + 2 H+ (R00286, EC 1.1.1.22). Catalysed by UDPglucose 6-dehydrogenase: MU0053_004208.
* L-Gulonate => L-Gulono-1,4-lactone. L-Gulono-1,4-lactone + H2O <=> L-Gulonate (R02933, EC 3.1.1.17). Catalysed by gluconolactonase: MU0053_001368.
* 2-Oxo-3-hydroxy-4-phosphobutanoate <=> O-Phospho-4-hydroxy-L-threonine. O-Phospho-4-hydroxy-L-threonine + 2-Oxoglutarate <=> 2-Oxo-3-hydroxy-4-phosphobutanoate + L-Glutamate (R05085, EC 2.6.1.52). Catalysed by phosphoserine aminotransferase: serC (MU0053_000718).
* Pyridoxine phosphate => Pyridoxal phosphate. Pyridoxine phosphate + Oxygen <=> Hydrogen peroxide + Pyridoxal phosphate (R00278, EC 1.4.3.5). Catalysed by pyridoxamine 5'-phosphate oxidase: pdxH (MU0053_000723).
* (2S)-2-Phospholactate => (2S)-Lactyl-2-diphospho-5'-guanosine. (2S)-2-Phospholactate + GTP <=> (2S)-Lactyl-2-diphospho-5'-guanosine + Diphosphate (R09397, EC 2.7.7.68). Catalysed by 2-phospho-L-lactate/phosphoenolpyruvate guanylyltransferase: cofC (MU0053_003253).
* (2S)-Lactyl-2-diphospho-5'-guanosine + 7,8-Didemethyl-8-hydroxy-5-deazariboflavin => Coenzyme F420-0. 7,8-Didemethyl-8-hydroxy-5-deazariboflavin + (2S)-Lactyl-2-diphospho-5'-guanosine <=> Coenzyme F420-0 + GMP (R09398, EC 2.7.8.28). Catalysed by LPPG:FO 2-phospho-L-lactate transferase: cofD (MU0053_003572).
* 3-Aminopropanal => beta-Alanine. 3-Aminopropanal + NAD+ + H2O <=> beta-Alanine + NADH + H+ (R00904, EC 1.2.1.3). Catalysed by aldehyde dehydrogenase (NAD+): MU0053_000511, MU0053_000559, MU0053_001343, MU0053_001473, MU0053_001699, MU0053_001706, MU0053_002315, MU0053_004346, MU0053_004496, MU0053_004674, MU0053_004748, MU0053_004996, MU0053_005044.
* 8-Amino-7-(carboxyamino)nonanoate => Dethiobiotin. 8-Amino-7-(carboxyamino)nonanoate + ATP <=> Dethiobiotin + ADP + Orthophosphate (R12934, EC 6.3.3.3). Catalysed by dethiobiotin synthetase: bioD.
* L-Glutamate => gamma-L-Glutamyl-L-cysteine. ATP + L-Glutamate + L-Cysteine <=> ADP + Orthophosphate + gamma-L-Glutamyl-L-cysteine (R00894, EC 6.3.2.2). Catalysed by glutamate---cysteine ligase: egtA (MU0053_000244).
* D-Ribose 5-phosphate + D-Glyceraldehyde 3-phosphate + L-Glutamine => Pyridoxal phosphate. D-Ribose 5-phosphate + D-Glyceraldehyde 3-phosphate + L-Glutamine <=> Pyridoxal phosphate + L-Glutamate + 3 H2O + Orthophosphate (R10089, EC 4.3.3.6). Catalysed by pyridoxal 5'-phosphate synthase pdxS subunit: pdxS (MU0053_002868); pyridoxal 5'-phosphate synthase pdxT subunit: pdxT (MU0053_002866).
* Chorismate => 4-Amino-4-deoxychorismate. Chorismate + L-Glutamine <=> 4-Amino-4-deoxychorismate + L-Glutamate (R01716, EC 2.6.1.85). Catalysed by para-aminobenzoate synthetase component II: MU0053_000016; para-aminobenzoate synthetase component I: MU0053_000874.
* 4-Amino-4-deoxychorismate => 4-Aminobenzoate. 4-Amino-4-deoxychorismate <=> 4-Aminobenzoate + Pyruvate (R05553, EC 4.1.3.38). Catalysed by 4-amino-4-deoxychorismate lyase: MU0053_000619.
* Heme => Heme O. Heme + H2O + trans,trans-Farnesyl diphosphate <=> Heme O + Diphosphate (R07411, EC 2.5.1.141). Catalysed by heme o synthase: MU0053_002717.
* Heme O => Heme A. Heme O + H2O + 2 Acceptor <=> Heme A + 2 Reduced acceptor (R07412, EC 1.17.99.9). Catalysed by heme a synthase: MU0053_002714.
* GTP => 7,8-Dihydroneopterin 3'-triphosphate. GTP + H2O <=> 7,8-Dihydroneopterin 3'-triphosphate + Formate (R00424, EC 3.5.4.16). Catalysed by GTP cyclohydrolase IA: folE (MU0053_000342).
* 4-Methyl-5-(2-phosphooxyethyl)thiazole + 4-Amino-5-hydroxymethyl-2-methylpyrimidine diphosphate => Thiamin monophosphate. 4-Amino-5-hydroxymethyl-2-methylpyrimidine diphosphate + 4-Methyl-5-(2-phosphooxyethyl)thiazole <=> Diphosphate + Thiamin monophosphate (R03223, EC 2.5.1.3). Catalysed by thiamine-phosphate pyrophosphorylase: thiE.
* NAD+ => NADP+. ATP + NAD+ <=> ADP + NADP+ (R00104, EC 2.7.1.23). Catalysed by NAD+ kinase: MU0053_002240.
* Dihydrofolate <=> Folate. Dihydrofolate + NAD+ <=> Folate + NADH + H+ (R02235, EC 1.5.1.3). Catalysed by dihydrofolate reductase: MU0053_003102.
* Folate => Tetrahydrofolate. Tetrahydrofolate + 2 NAD+ <=> Folate + 2 NADH + 2 H+ (R00937, EC 1.5.1.3). Catalysed by dihydrofolate reductase: MU0053_003102.
* Tetrahydrofolate <=> THF-L-glutamate. ATP + Tetrahydrofolate + L-Glutamate <=> ADP + Orthophosphate + THF-L-glutamate (R00942, EC 6.3.2.17). Catalysed by dihydrofolate synthase / folylpolyglutamate synthase: MU0053_001638.
* Folate => Tetrahydrofolate. Tetrahydrofolate + 2 NADP+ <=> Folate + 2 NADPH + 2 H+ (R00940, EC 1.5.1.3). Catalysed by dihydrofolate reductase: MU0053_003102.
* Dihydrofolate <=> Folate. Dihydrofolate + NADP+ <=> Folate + NADPH + H+ (R02236, EC 1.5.1.3). Catalysed by dihydrofolate reductase: MU0053_003102.
* Thiamine => 5-(2-Hydroxyethyl)-4-methylthiazole + 4-Amino-5-hydroxymethyl-2-methylpyrimidine. Thiamine + H2O <=> 4-Amino-5-hydroxymethyl-2-methylpyrimidine + 5-(2-Hydroxyethyl)-4-methylthiazole + H+ (R02133, EC 3.5.99.2). Catalysed by thiaminase (transcriptional activator TenA): tenA (MU0053_002435).
* 4-Amino-5-hydroxymethyl-2-methylpyrimidine => 4-Amino-2-methyl-5-(phosphooxymethyl)pyrimidine. ATP + 4-Amino-5-hydroxymethyl-2-methylpyrimidine <=> ADP + 4-Amino-2-methyl-5-(phosphooxymethyl)pyrimidine (R03471, EC 2.7.1.49). Catalysed by hydroxymethylpyrimidine/phosphomethylpyrimidine kinase: thiD.
* Enzyme N6-(dihydrolipoyl)lysine <=> Enzyme N6-(lipoyl)lysine. Enzyme N6-(dihydrolipoyl)lysine + NAD+ <=> Enzyme N6-(lipoyl)lysine + NADH + H+ (R07618, EC 1.8.1.4). Catalysed by dihydrolipoyl dehydrogenase: lpdA (MU0053_004031).
* L-Methionine => S-Adenosyl-L-methionine. Orthophosphate + Diphosphate + S-Adenosyl-L-methionine <=> ATP + L-Methionine + H2O (R00177, EC 2.5.1.6). Catalysed by S-adenosylmethionine synthetase: metK (MU0053_002756), metK (MU0053_004415).
* Nicotinamide => Nicotinate. Nicotinamide + H2O <=> Nicotinate + Ammonia (R01268, EC 3.5.1.19). Catalysed by nicotinamidase/pyrazinamidase: pncA (MU0053_002547).
* Nicotinate => Nicotinate D-ribonucleotide. Nicotinate D-ribonucleotide + Diphosphate + ADP + Orthophosphate <=> Nicotinate + 5-Phospho-alpha-D-ribose 1-diphosphate + ATP + H2O + H+ (R01724, EC 6.3.4.21). Catalysed by nicotinate phosphoribosyltransferase: MU0053_001394.
* Cob(I)alamin => Cobamide coenzyme. ATP + Cob(I)alamin <=> Triphosphate + Cobamide coenzyme (R01492, EC 2.5.1.17). Catalysed by cob(I)alamin adenosyltransferase: MU0053_001305; cob(I)alamin adenosyltransferase: cobO.
* L-Cysteine => [Enzyme]-S-sulfanylcysteine. [Enzyme]-cysteine + L-Cysteine <=> [Enzyme]-S-sulfanylcysteine + L-Alanine (R07460, EC 2.8.1.7). Catalysed by cysteine desulfurase: MU0053_003295.
* Reduced FMN => Dimethylbenzimidazole. Reduced FMN + Oxygen <=> Dimethylbenzimidazole + D-Erythrose 4-phosphate + H2O (R09083, EC 1.13.11.79). Catalysed by 5,6-dimethylbenzimidazole synthase: bluB (MU0053_004818).
* 7,8-Dihydrobiopterin => Tetrahydrobiopterin. Tetrahydrobiopterin + NADP+ <=> 7,8-Dihydrobiopterin + NADPH + H+ (R11765, EC 1.5.1.3). Catalysed by dihydrofolate reductase: MU0053_003102.
* THF-polyglutamate <=> THF-polyglutamate. ATP + THF-polyglutamate(n) + L-Glutamate <=> ADP + Orthophosphate + THF-polyglutamate(n+1) (R04241, EC 6.3.2.17). Catalysed by dihydrofolate synthase / folylpolyglutamate synthase: MU0053_001638.

## Other genes on the map
* folK (MU0053_000345): (GenBank) 2-amino-4-hydroxy-6-hydroxymethyldihydropteridinediphosphokinase [K00950; EC 2.7.6.3]

The pathway described above: Biosynthesis of cofactors - Mycobacterium burgundiense
KEGG pathway mbug01240

## Modules complete in this genome
* Adenine ribonucleotide biosynthesis, IMP => ADP,ATP (M00049)
* Pyrimidine ribonucleotide biosynthesis, UMP => UDP/UTP,CDP/CTP (M00052)
* NAD biosynthesis, aspartate => quinolinate => NAD (M00115)
* Pantothenate biosynthesis, valine/L-aspartate => pantothenate (M00119)
* Coenzyme A biosynthesis, pantothenate => CoA (M00120)
* Cobalamin biosynthesis, cobyrinate a,c-diamide => cobalamin (M00122)
* Biotin biosynthesis, pimeloyl-ACP/CoA => biotin (M00123)
* Siroheme biosynthesis, glutamyl-tRNA => siroheme (M00846)
* Lipoic acid biosynthesis, plants and bacteria, octanoyl-ACP => dihydrolipoyl-E2/H (M00881)
* Heme biosynthesis, bacteria, glutamyl-tRNA => coproporphyrin III => heme (M00926)
* Pyridoxal phosphate biosynthesis, R5P + glyceraldehyde-3P + glutamine => pyridoxal-P (M00916)
